Cofactor and Prosthetic Group Biosynthesis in Saccharomyces cerevisiae S288C
Subsystem of AL3-h (cdanielmachado/yeast_36_strains), a genome-scale metabolic model of Saccharomyces cerevisiae S288C. It holds 63 reactions and 50 genes.
The model file names no subsystems; reactions are grouped by the subsystem or pathway that their identifiers have in BiGG, VMH, KEGG or MetaCyc, so a group may be only a fragment of its pathway.

reaction | equation | compartment | EC | gene rule | PMID
4-amino-4-deoxychorismate synthase | Chorismate + L-Glutamine → 4-amino-4-deoxychorismate + L-Glutamate | cytosol | 2.6.1.85 | ABZ1 | - Closed in the default model.
4-aminobenzoate synthase | 4-amino-4-deoxychorismate → 4-Aminobenzoate + H+ + Pyruvate | cytosol | 4.1.3.38 | ABZ2 | -
Dihydrofolate synthase | ATP + Dihydropteroate + L-Glutamate → ADP + 7,8-Dihydrofolate + H+ + Phosphate | cytosol | 6.3.2.12, 6.3.2.17 | - | -
Dihydrofolate reductase | 7,8-Dihydrofolate + H+ + Nicotinamide adenine dinucleotide phosphate - reduced → Nicotinamide adenine dinucleotide phosphate + 5,6,7,8-Tetrahydrofolate | cytosol | 1.5.1.3 | DFR1 | -
Gamma-glutamylcysteine synthetase | ATP + L-Cysteine + L-Glutamate → ADP + Gamma-L-Glutamyl-L-cysteine + H+ + Phosphate | cytosol | 6.3.2.2 | GSH1 | -
Glutathione synthetase | ATP + Gamma-L-Glutamyl-L-cysteine + Glycine → ADP + Reduced glutathione + H+ + Phosphate | cytosol | 6.3.2.3 | GSH2 | -
S-Formylglutathione hydralase | S-Formylglutathione + H2O ⇌ Formate + Reduced glutathione + H+ | cytosol | 3.1.2.12 | YJL068C | -
Glutamyl-tRNA synthetase | ATP + L-Glutamate + TRNA (Glu) → AMP + L-Glutamyl-tRNA(Glu) + Diphosphate | cytosol | 6.1.1, 6.1.1.17, 6.1.1.24 | GUS1 | -
O-Phospho-4-hydroxy-L-threonine:2-oxoglutarate aminotransferase | L-Glutamate + 2-Oxo-3-hydroxy-4-phosphobutanoate ⇌ 2-Oxoglutarate + O-Phospho-4-hydroxy-L-threonine | cytosol | 2.6.1.52 | SER1 | -
4-Hydroxy-L-threonine synthase | H2O + O-Phospho-4-hydroxy-L-threonine → 4-Hydroxy-L-threonine + Phosphate | cytosol | 4.2.3, 4.2.3.1 | THR4 | -
Adenosylmethionine-8-amino-7-oxononanoate transaminase | 8-Amino-7-oxononanoate + S-Adenosyl-L-methionine ⇌ S-Adenosyl-4-methylthio-2-oxobutanoate + 7,8-Diaminononanoate | cytosol | 2.6.1.62 | BIO3 | -
Dethiobiotin synthase | ATP + CO2 + 7,8-Diaminononanoate → ADP + Dethiobiotin + 3 H+ + Phosphate | cytosol | 6.3.3.3 | BIO4 | - Closed in the default model.
Chorismate pyruvate lyase | Chorismate → 4-Hydroxybenzoate + Pyruvate | cytosol | 4.1.3.40 | - | -
3,4-Dihydroxy-2-butanone-4-phosphate synthase | D-Ribulose 5-phosphate → 3,4-dihydroxy-2-butanone 4-phosphate + Formate + H+ | cytosol | 4.1.99.12 | RIB3 | -
Riboflavin synthase | 4-(1-D-Ribitylamino)-5-aminouracil + 3,4-dihydroxy-2-butanone 4-phosphate → 6,7-Dimethyl-8-(1-D-ribityl)lumazine + 2 H2O + Phosphate | cytosol | 2.5.1.78, 2.5.1.9 | RIB4 | -
Riboflavin synthase | 2 6,7-Dimethyl-8-(1-D-ribityl)lumazine → 4-(1-D-Ribitylamino)-5-aminouracil + Riboflavin | cytosol | 2.5.1.9 | RIB5 | -
Riboflavin kinase | ATP + Riboflavin → ADP + FMN + H+ | cytosol | 2.7.1.26 | FMN1 | -
FMN adenylyltransferase | ATP + FMN + H+ → Flavin adenine dinucleotide oxidized + Diphosphate | cytosol | 2.7.7.2 | FAD1 | -
FMN reductase | FMN + H+ + Nicotinamide adenine dinucleotide - reduced → Reduced FMN + Nicotinamide adenine dinucleotide | cytosol | 1.5.1.-, 1.5.1.36, 1.5.1.39 | LOT6 | -
FMN reductase | FMN + H+ + Nicotinamide adenine dinucleotide phosphate - reduced → Reduced FMN + Nicotinamide adenine dinucleotide phosphate | cytosol | 1.5.1.-, 1.5.1.38, 1.5.1.39 | LOT6 | -
Glutathione oxidoreductase | Oxidized glutathione + H+ + Nicotinamide adenine dinucleotide phosphate - reduced → 2 Reduced glutathione + Nicotinamide adenine dinucleotide phosphate | cytosol | 1.8.1.7 | (GLR1 and GRX3) or (GLR1 and GRX2) or (GLR1 and GRX1) or (GLR1 and GRX4) | -
GTP cyclohydrolase I | GTP + H2O → 2-Amino-4-hydroxy-6-(erythro-1,2,3-trihydroxypropyl)dihydropteridine triphosphate + Formate + H+ | cytosol | 3.5.4.16 | FOL2 | -
Dihydroneopterin triphosphate pyrophosphatase | 2-Amino-4-hydroxy-6-(erythro-1,2,3-trihydroxypropyl)dihydropteridine triphosphate + H2O → Dihydroneopterin monophosphate + H+ + Diphosphate | cytosol | 3.6.1.67 | - | -
Dihydroneopterin monophosphate dephosphorylase | Dihydroneopterin monophosphate + H2O → Dihydroneopterin + Phosphate | cytosol | 3.6.1, 3.6.1.- | GET3 | -
Hydroxyethylthiazole kinase | 4-Methyl-5-(2-hydroxyethyl)-thiazole + ATP → 4-Methyl-5-(2-phosphoethyl)-thiazole + ADP + H+ | cytosol | 2.7.1.50 | THI6 | -
Thiamine-phosphate diphosphorylase | 2-Methyl-4-amino-5-hydroxymethylpyrimidine diphosphate + 4-Methyl-5-(2-phosphoethyl)-thiazole + H+ → Diphosphate + Thiamin monophosphate | cytosol | 2.5.1.3 | THI6 | -
Thiamine-phosphate kinase | ATP + Thiamin monophosphate ⇌ ADP + Thiamine diphosphate | cytosol | 2.7.4.16 | - | -
Hydroxymethylpyrimidine kinase (ATP) | 4-Amino-5-hydroxymethyl-2-methylpyrimidine + ATP → 4-Amino-2-methyl-5-phosphomethylpyrimidine + ADP + H+ | cytosol | 2.7.1.49 | THI21 or THI20 or THI22 | -
Phosphomethylpyrimidine kinase | 4-Amino-2-methyl-5-phosphomethylpyrimidine + ATP → 2-Methyl-4-amino-5-hydroxymethylpyrimidine diphosphate + ADP | cytosol | 2.7.4.7 | THI20 or THI21 | -
Isopentenyl-diphosphate D-isomerase | Isopentenyl diphosphate ⇌ Dimethylallyl diphosphate | cytosol | 5.3.3.2 | IDI1 | -
Dimethylallyltranstransferase | Dimethylallyl diphosphate + Isopentenyl diphosphate → Geranyl diphosphate + Diphosphate | cytosol | 2.5.1.1 | ERG20 | -
Geranyltranstransferase | Geranyl diphosphate + Isopentenyl diphosphate → Farnesyl diphosphate + Diphosphate | cytosol | 2.5.1.10 | ERG20 | -
3-methyl-2-oxobutanoate hydroxymethyltransferase | 3-Methyl-2-oxobutanoate + H2O + 5,10-Methylenetetrahydrofolate → 2-Dehydropantoate + 5,6,7,8-Tetrahydrofolate | cytosol | 2.1.2.11 | ECM31 | -
2-dehydropantoate 2-reductase | 2-Dehydropantoate + H+ + Nicotinamide adenine dinucleotide phosphate - reduced → Nicotinamide adenine dinucleotide phosphate + (R)-Pantoate | cytosol | 1.1.1.169 | PAN5 | -
Pantothenate synthase | Beta-Alanine + ATP + (R)-Pantoate → AMP + H+ + (R)-Pantothenate + Diphosphate | cytosol | 6.3.2.1 | PAN6 | -
Pantothenate kinase | ATP + (R)-Pantothenate → D-4'-Phosphopantothenate + ADP + H+ | cytosol | 2.7.1.33 | CAB1 | -
Phosphopantothenate-cysteine ligase | D-4'-Phosphopantothenate + CTP + L-Cysteine → N-((R)-4-Phosphopantothenoyl)-L-cysteine + CMP + H+ + Diphosphate | cytosol | 6.3.2.5 | - | -
Phosphopantothenoylcysteine decarboxylase | N-((R)-4-Phosphopantothenoyl)-L-cysteine + H+ → CO2 + Pantetheine 4'-phosphate | cytosol | 4.1.1.36 | - | -
Pantetheine-phosphate adenylyltransferase | ATP + H+ + Pantetheine 4'-phosphate → Dephospho-CoA + Diphosphate | cytosol | 2.7.7.3 | - | -
Dephospho-CoA kinase | ATP + Dephospho-CoA → ADP + Coenzyme A + H+ | cytosol | 2.7.1.24 | - | -
NAD kinase | ATP + Nicotinamide adenine dinucleotide → ADP + H+ + Nicotinamide adenine dinucleotide phosphate | cytosol | 2.7.1.23 | YEF1 or UTR1 or POS5 | -
NAD nucleosidase | H2O + Nicotinamide adenine dinucleotide → ADPribose + H+ + Nicotinamide | cytosol | 3.2.2.5, 3.2.2.6, 3.5.1.- | - | -
Nicotinamidase | H2O + Nicotinamide ⇌ Nicotinate + Ammonium | cytosol | 3.5.1.19 | PNC1 | -
NADP phosphatase | H2O + Nicotinamide adenine dinucleotide phosphate → Nicotinamide adenine dinucleotide + Phosphate | cytosol | 3.1.3.-, 3.1.3.1, 3.1.3.2 | - | -
NAD synthase (nh3) | ATP + Deamino-NAD+ + Ammonium → AMP + H+ + Nicotinamide adenine dinucleotide + Diphosphate | cytosol | 6.3.1.5, 6.3.5.1 | QNS1 | -
Pyrimidine phosphatase | 5-Amino-6-(5'-phosphoribitylamino)uracil + H2O → 4-(1-D-Ribitylamino)-5-aminouracil + Phosphate | cytosol | 3.1.3.-, 3.1.3.104 | - | -
Porphobilinogen synthase | 2 5-Amino-4-oxopentanoate → 2 H2O + H+ + Porphobilinogen | cytosol | 4.2.1.24 | HEM2 | -
Hydroxymethylbilane synthase | H2O + 4 Porphobilinogen → Hydroxymethylbilane + 4 Ammonium | cytosol | 2.5.1.61, 4.3.1.8 | HEM3 | -
Uroporphyrinogen-III synthase | Hydroxymethylbilane → H2O + Uroporphyrinogen III | cytosol | 4.2.1.75 | HEM4 | -
Uroporphyrinogen methyltransferase | 2 S-Adenosyl-L-methionine + Uroporphyrinogen III → 2 S-Adenosyl-L-homocysteine + Dihydrosirohydrochlorin + H+ | cytosol | 2.1.1.107 | MET1 | - Closed in the default model.
Uroporphyrinogen decarboxylase (uroporphyrinogen III) | 4 H+ + Uroporphyrinogen III → 4 CO2 + Coproporphyrinogen III | cytosol | 4.1.1.37 | HEM12 | -
Coproporphyrinogen oxidase (O2 required) | Coproporphyrinogen III + 2 H+ + O2 → 2 CO2 + 2 H2O + Protoporphyrinogen IX | cytosol | 1.3.3.3 | HEM13 | -
Pyridoxal kinase | ATP + Pyridoxal → ADP + H+ + Pyridoxal 5'-phosphate | cytosol | 2.7.1.35 | - | -
Pyridoxine 5'-phosphate oxidase | O2 + Pyridoxine 5'-phosphate ⇌ Hydrogen peroxide + Pyridoxal 5'-phosphate | cytosol | 1.4.3.5 | PDX3 | -
Pyridoxine kinase | ATP + Pyridoxine → ADP + H+ + Pyridoxine 5'-phosphate | cytosol | 2.7.1.35 | - | -
Quinolinate synthase | Dihydroxyacetone phosphate + Iminoaspartate → 2 H2O + Phosphate + Quinolinate | cytosol | 2.5.1.72 | - | -
Nicotinate-nucleotide diphosphorylase (carboxylating) | 2 H+ + 5-Phospho-alpha-D-ribose 1-diphosphate + Quinolinate → CO2 + Nicotinate D-ribonucleotide + Diphosphate | cytosol | 2.4.2.19 | BNA6 | -
Ribosylnicotinamide kinase | ATP + N Ribosylnicotinamide → ADP + H+ + NMN | cytosol | 2.7.1.22 | NRK1 | -
Nicotinamide-nucleotide adenylyltransferase | ATP + H+ + NMN → Nicotinamide adenine dinucleotide + Diphosphate | cytosol | 2.7.7.1, 2.7.7.18 | NMA2 | -
Sirohydrochlorin ferrochelatase | Fe2+ + Sirohydrochlorin → 3 H+ + Siroheme C42H36FeN4O16 | cytosol | 4.99.1.4 | MET8 | -
Hypothetical enyme | H2O + Pyridoxamine 5'-phosphate → Phosphate + Pyridoxamine | cytosol | 3.1.3.74 | - | -
Pyridoxamine kinase | ATP + Pyridoxamine → ADP + H+ + Pyridoxamine 5'-phosphate | cytosol | 2.7.1.35 | - | -
Pyridoxamine 5'-phosphate oxidase | H2O + O2 + Pyridoxamine 5'-phosphate → Hydrogen peroxide + Ammonium + Pyridoxal 5'-phosphate | cytosol | 1.4.3.5 | PDX3 | -